Metabolic pathways - Bufo bufo (common toad) (part 9 of 14)
KEGG pathway bbuf01100
Organism: Bufo bufo (common toad) (Eukaryotes > Animals > Amphibians > Anura)
The steps and any description are KEGG's general ones. This genome's genes are matched to them by orthology.

[Further reactions]
- ADP <=> AMP. ADP + H2O <=> AMP + Orthophosphate (R00122, EC 3.6.1.5). Catalysed by apyrase: 120977389, ENTPD8, ENTPD3, ENTPD1.
- AMP <=> Adenosine. ATP + Adenosine <=> ADP + AMP (R00185, EC 2.7.1.20). Catalysed by adenosine kinase: ADK (121003138).
- Adenosine <=> Adenine. Adenosine + Orthophosphate <=> Adenine + alpha-D-Ribose 1-phosphate (R01561, EC 2.4.2.1). Catalysed by purine-nucleoside phosphorylase: PNP, 121004680; purine-nucleoside/S-methyl-5'-thioadenosine phosphorylase / adenosine deaminase: LACC1.
- AMP <=> Adenine. AMP + Diphosphate <=> Adenine + 5-Phospho-alpha-D-ribose 1-diphosphate (R00190, EC 2.4.2.7). Catalysed by adenine phosphoribosyltransferase: APRT (120980191).
- P1,P4-Bis(5'-adenosyl)tetraphosphate <=> ATP. P1,P4-Bis(5'-adenosyl)tetraphosphate + H2O <=> ATP + AMP (R00184, EC 3.6.1.17). Catalysed by bis(5'-nucleosidyl)-tetraphosphatase: NUDT2 (120992298).
- ATP <=> AMP. ATP + H2O <=> AMP + Diphosphate (R00087, EC 3.6.1.9). Catalysed by ectonucleotide pyrophosphatase/phosphodiesterase family member 1/3: ENPP1, ENPP3.
- ATP <=> 3',5'-Cyclic AMP. ATP <=> 3',5'-Cyclic AMP + Diphosphate (R00089, EC 4.6.1.1). Catalysed by adenylate cyclase 1: ADCY1; adenylate cyclase 3: ADCY3; adenylate cyclase 4: ADCY4; adenylate cyclase 5: ADCY5; adenylate cyclase 6: ADCY6; adenylate cyclase 7: ADCY7; adenylate cyclase 8: ADCY8; adenylate cyclase 9: ADCY9.
- 3',5'-Cyclic AMP <=> AMP. 3',5'-Cyclic AMP + H2O <=> AMP (R00191, EC 3.1.4.17, 3.1.4.53). Catalysed by cAMP-specific phosphodiesterase 4: PDE4B (120979589), PDE4A (120986394), PDE4C (120989602), PDE4D (120992369); cGMP-inhibited 3',5'-cyclic phosphodiesterase B: PDE3B; dual 3',5'-cyclic-AMP and -GMP phosphodiesterase 11: PDE11A; calcium/calmodulin-dependent 3',5'-cyclic nucleotide phosphodiesterase: PDE1B, 121002879, PDE1A; cGMP-dependent 3',5'-cyclic phosphodiesterase: PDE2A; high affinity cAMP-specific 3',5'-cyclic phosphodiesterase 7: PDE7B (120998518), PDE7A (121001614); high affinity cAMP-specific and IBMX-insensitive 3',5'-cyclic phosphodiesterase 8: 120985855, PDE8B (120992422); cAMP and cAMP-inhibited cGMP 3',5'-cyclic phosphodiesterase 10: PDE10A; cGMP-inhibited 3',5'-cyclic phosphodiesterase A: PDE3A.
- dATP <=> dADP. dATP + Pyruvate <=> dADP + Phosphoenolpyruvate (R01138, EC 2.7.1.40). Catalysed by pyruvate kinase: PKM.
- dADP <=> dAMP. ATP + dAMP <=> ADP + dADP (R01547, EC 2.7.4.3). Catalysed by adenylate kinase: 120977173, AK1, AK5, AK4, AK7, AK2, AK8; adenylate kinase: AK6; adenylate/nucleoside-diphosphate kinase: AK9.
- dAMP <=> Deoxyadenosine. dAMP + H2O <=> Deoxyadenosine + Orthophosphate (R02088, EC 3.1.3.5, 3.1.3.89). Catalysed by 5'-nucleotidase: 120986196, NT5C1A, 120997325, NT5C2, NT5M; 5'-deoxynucleotidase: HDDC2; 5'-nucleotidase: NT5E.
- Deoxyadenosine <=> Deoxyinosine. Deoxyadenosine + H2O <=> Deoxyinosine + Ammonia (R02556, EC 3.5.4.4). Catalysed by adenosine deaminase: ADA, 121004194; adenosine deaminase CECR1: ADA2.
- Deoxyadenosine <=> Adenine. Deoxyadenosine + Orthophosphate <=> Adenine + 2-Deoxy-D-ribose 1-phosphate (R02557, EC 2.4.2.1). Catalysed by purine-nucleoside phosphorylase: PNP, 121004680.
- dAMP <=> Deoxyadenosine. ATP + Deoxyadenosine <=> ADP + dAMP (R02089, EC 2.7.1.76). Catalysed by deoxycitidine/deoxyadenosine/deoxyguanosine kinase: DCK, 121003868.
- Sulfite <=> Sulfate. Sulfite + Oxygen + H2O <=> Sulfate + Hydrogen peroxide (R00533, EC 1.8.3.1). Catalysed by sulfite oxidase: SUOX (120996000).
- Hydrogen sulfide <=> S-Sulfanylglutathione. Hydrogen sulfide + Glutathione + Quinone <=> S-Sulfanylglutathione + Hydroquinone (R11929, EC 1.8.5.8). Catalysed by eukaryotic sulfide quinone oxidoreductase: SQOR (120985846).
- S-Sulfanylglutathione <=> Sulfite. S-Sulfanylglutathione + Oxygen + H2O <=> Glutathione + Sulfite (R08678, EC 1.13.11.18). Catalysed by sulfur dioxygenase: ETHE1 (120991377).
- 1-(5'-Phosphoribosyl)-5-amino-4-imidazolecarboxamide <=> 5-Amino-4-imidazolecarboxyamide. 1-(5'-Phosphoribosyl)-5-amino-4-imidazolecarboxamide + Diphosphate <=> 5-Amino-4-imidazolecarboxyamide + 5-Phospho-alpha-D-ribose 1-diphosphate (R04378, EC 2.4.2.7). Catalysed by adenine phosphoribosyltransferase: APRT.
- Hypoxanthine <=> Deoxyinosine. Deoxyinosine + Orthophosphate <=> Hypoxanthine + 2-Deoxy-D-ribose 1-phosphate (R02748, EC 2.4.2.1). Catalysed by purine-nucleoside phosphorylase: PNP, 121004680.
- IMP <=> Hypoxanthine. IMP + Diphosphate <=> Hypoxanthine + 5-Phospho-alpha-D-ribose 1-diphosphate (R01132, EC 2.4.2.8). Catalysed by hypoxanthine phosphoribosyltransferase: HPRT1.
- IMP <=> GMP. IMP + Ammonia + NADP+ <=> GMP + NADPH + H+ (R01134, EC 1.7.1.7). Catalysed by GMP reductase: GMPR2 (120989063), GMPR (121001781).
- Dimethylallyl diphosphate <=> tRNA containing 6-isopentenyladenosine. Dimethylallyl diphosphate + tRNA adenine <=> Diphosphate + tRNA containing 6-isopentenyladenosine (R01122, EC 2.5.1.75). Catalysed by tRNA dimethylallyltransferase: TRIT1 (120995433).
- 3-Methyl-2-oxobutanoic acid <=> [Dihydrolipoyllysine-residue (2-methylpropanoyl)transferase] S-(2-methylpropanoyl)dihydrolipoyllysine. 3-Methyl-2-oxobutanoic acid + Enzyme N6-(lipoyl)lysine <=> [Dihydrolipoyllysine-residue (2-methylpropanoyl)transferase] S-(2-methylpropanoyl)dihydrolipoyllysine + CO2 (R01701, EC 1.2.4.4). Catalysed by 2-oxoisovalerate dehydrogenase E1 component subunit alpha: BCKDHA; 2-oxoisovalerate dehydrogenase E1 component subunit beta: BCKDHB.
- 2-Oxobutanoate <=> 2-(alpha-Hydroxypropyl)thiamine diphosphate. 2-Oxobutanoate + Thiamin diphosphate <=> 2-(alpha-Hydroxypropyl)thiamine diphosphate + CO2 (R10996, EC 1.2.4.4). Catalysed by 2-oxoisovalerate dehydrogenase E1 component subunit alpha: BCKDHA; 2-oxoisovalerate dehydrogenase E1 component subunit beta: BCKDHB.
- 2-(alpha-Hydroxypropyl)thiamine diphosphate <=> Enzyme N6-(S-propyldihydrolipoyl)lysine. 2-(alpha-Hydroxypropyl)thiamine diphosphate + Enzyme N6-(lipoyl)lysine <=> Enzyme N6-(S-propyldihydrolipoyl)lysine + Thiamin diphosphate (R10997, EC 1.2.4.4). Catalysed by 2-oxoisovalerate dehydrogenase E1 component subunit alpha: BCKDHA; 2-oxoisovalerate dehydrogenase E1 component subunit beta: BCKDHB.
- (S)-3-Methyl-2-oxopentanoic acid <=> [Dihydrolipoyllysine-residue (2-methylpropanoyl)transferase] S-(2-methylbutanoyl)dihydrolipoyllysine. (S)-3-Methyl-2-oxopentanoic acid + Enzyme N6-(lipoyl)lysine <=> [Dihydrolipoyllysine-residue (2-methylpropanoyl)transferase] S-(2-methylbutanoyl)dihydrolipoyllysine + CO2 (R04225, EC 1.2.4.4). Catalysed by 2-oxoisovalerate dehydrogenase E1 component subunit alpha: BCKDHA; 2-oxoisovalerate dehydrogenase E1 component subunit beta: BCKDHB.
- (S)-2-Methylbutanoyl-CoA <=> [Dihydrolipoyllysine-residue (2-methylpropanoyl)transferase] S-(2-methylbutanoyl)dihydrolipoyllysine. (S)-2-Methylbutanoyl-CoA + Enzyme N6-(dihydrolipoyl)lysine <=> CoA + [Dihydrolipoyllysine-residue (2-methylpropanoyl)transferase] S-(2-methylbutanoyl)dihydrolipoyllysine (R03174, EC 2.3.1.168). Catalysed by 2-oxoisovalerate dehydrogenase E2 component (dihydrolipoyl transacylase): DBT.
- D-Fructose <=> D-Fructose 6-phosphate. ATP + D-Fructose <=> ADP + D-Fructose 6-phosphate (R00760, EC 2.7.1.1). Catalysed by hexokinase: HK3, 120986084, HK1, 121005356.
- D-Fructose <=> D-Fructose 1-phosphate. ATP + D-Fructose <=> ADP + D-Fructose 1-phosphate (R00866, EC 2.7.1.3). Catalysed by ketohexokinase: KHK (120996978).
- D-Fructose 1-phosphate <=> Glycerone phosphate. D-Fructose 1-phosphate <=> Glycerone phosphate + D-Glyceraldehyde (R02568, EC 4.1.2.13). Catalysed by fructose-bisphosphate aldolase, class I: ALDOC, ALDOB, ALDOA.
- alpha-D-Glucose <=> beta-D-Glucose (R01602, EC 5.1.3.3). Catalysed by aldose 1-epimerase: GALM.
- beta-D-Glucose <=> beta-D-Glucose 6-phosphate. ATP + beta-D-Glucose <=> ADP + beta-D-Glucose 6-phosphate (R01600, EC 2.7.1.1, 2.7.1.2). Catalysed by hexokinase: HK3, 120986084, HK1, 121005356; glucokinase: GCK.
- beta-D-Glucose <=> beta-D-Glucose 6-phosphate. beta-D-Glucose + ADP <=> beta-D-Glucose 6-phosphate + AMP (R09086, EC 2.7.1.147). Catalysed by ADP-dependent glucokinase: ADPGK, 120998754.
- alpha-D-Glucose <=> Dextrin. Dextrin + H2O <=> D-Glucose + Dextrin (R01791, EC 3.2.1.3). Catalysed by maltase-glucoamylase: SI (120997858).
- alpha-D-Glucose 6-phosphate <=> alpha-D-Glucose. alpha-D-Glucose 6-phosphate + H2O <=> alpha-D-Glucose + Orthophosphate (R01788, EC 3.1.3.9). Catalysed by glucose-6-phosphatase: G6PC1 (121005084), 121005085, 121005086, G6PC3 (121005962).
- (Man)1 (Ser/Thr)1 <=> (GlcNAc)1 (Man)1 (Ser/Thr)1. UDP-N-acetyl-D-glucosamine + G13027 <=> UDP + G13026 (R07619, EC 2.4.1.-). Catalysed by beta-1,2-N-acetylglucosaminyltransferase: POMGNT1 (120978718).
- (GlcNAc)1 (Man)1 (Ser/Thr)1 <=> (GlcNAc)2 (Man)1 (Ser/Thr)1. UDP-N-acetyl-D-glucosamine + G13026 <=> UDP + G13028 (R07621, EC 2.4.1.-). Catalysed by mannosyl alpha-1,6-glycoprotein beta-1,6-N-acetyl-glucosaminyltransferase, isozyme B: MGAT5B.
- CTP <=> CMP. CTP + H2O <=> CMP + Diphosphate (R00515, EC 3.6.1.9, 3.6.1.-). Catalysed by ectonucleotide pyrophosphatase/phosphodiesterase family member 1/3: ENPP1, ENPP3; putative bifunctional nucleoside triphosphate pyrophosphatase / methyltransferase: ASMTL (120994860).
- CMP <=> Cytidine. CMP + H2O <=> Cytidine + Orthophosphate (R00511, EC 3.1.3.5, 3.1.3.91). Catalysed by 5'-nucleotidase: 120986196, NT5C1A, 120997325, NT5C2, NT5M; 5'-nucleotidase: NT5E; 7-methylguanosine nucleotidase: NT5C3A (121001051), NT5C3B (121005968).
- Cytidine <=> Uridine. Cytidine + H2O <=> Uridine + Ammonia (R01878, EC 3.5.4.5). Catalysed by cytidine deaminase: CDA (120994115).
- Malonate <=> Malonyl-CoA. ATP + Malonate + CoA <=> AMP + Diphosphate + Malonyl-CoA (R12300, EC 6.2.1.76, 6.2.1.-). Catalysed by malonyl-CoA/methylmalonyl-CoA synthetase: ACSF3.
- Uracil <=> Pseudouridine 5'-phosphate. Uracil + D-Ribose 5-phosphate <=> Pseudouridine 5'-phosphate + H2O (R01055, EC 4.2.1.70). Catalysed by pseudouridylate synthase / pseudouridine kinase: 121005934.
- CMP <=> Cytidine. ATP + Cytidine <=> ADP + CMP (R00513, EC 2.7.1.48). Catalysed by uridine kinase: UCK1 (120977593), 120979122, 120996999, UCKL1 (121005415).
- CMP <=> Cytidine. UTP + Cytidine <=> UDP + CMP (R00516). Catalysed by uridine kinase: UCK1, 120979122, 120996999, UCKL1.
- CMP <=> Cytidine. GTP + Cytidine <=> GDP + CMP (R00517, EC 2.7.1.48). Catalysed by uridine kinase: UCK1, 120979122, 120996999, UCKL1.
- CMP <=> Cytidine. dATP + Cytidine <=> dADP + CMP (R01548). Catalysed by uridine kinase: UCK1, 120979122, 120996999, UCKL1.
- CMP <=> Cytidine. dGTP + Cytidine <=> dGDP + CMP (R02091). Catalysed by uridine kinase: UCK1, 120979122, 120996999, UCKL1.
- CMP <=> Cytidine. dCTP + Cytidine <=> dCDP + CMP (R02371). Catalysed by uridine kinase: UCK1, 120979122, 120996999, UCKL1.
- CMP <=> Cytidine. dUTP + Cytidine <=> dUDP + CMP (R02372). Catalysed by uridine kinase: UCK1, 120979122, 120996999, UCKL1.
- CTP <=> CDP. CTP + H2O <=> CDP + Orthophosphate (R00569, EC 3.6.1.5). Catalysed by apyrase: 120977389, ENTPD8, ENTPD3, ENTPD1.
- CDP <=> CMP. ATP + CMP <=> ADP + CDP (R00512, EC 2.7.4.14). Catalysed by UMP-CMP kinase: CMPK1; UMP-CMP kinase 2, mitochondrial: CMPK2.
- CDP <=> CMP. CDP + H2O <=> CMP + Orthophosphate (R00514, EC 3.6.1.5). Catalysed by apyrase: 120977389, ENTPD8, ENTPD3, ENTPD1.
- dCTP <=> dCMP. dCTP + H2O <=> dCMP + Diphosphate (R01668, EC 3.6.1.12). Catalysed by dCTP diphosphatase: DCTPP1 (120982963).
- UTP <=> UDP. UTP + H2O <=> UDP + Orthophosphate (R00159, EC 3.6.1.5). Catalysed by apyrase: 120977389, ENTPD8, ENTPD3, ENTPD1.
- dUDP <=> dUMP. ATP + dUMP <=> ADP + dUDP (R02098, EC 2.7.4.9). Catalysed by dTMP kinase: DTYMK.
- dUMP <=> dCMP. dCMP + H2O <=> dUMP + Ammonia (R01663, EC 3.5.4.12). Catalysed by dCMP deaminase: 120991009, 120991759.
- L-Lysine + Biotin <=> Biocytin. Biocytin + H2O <=> Biotin + L-Lysine (R01077, EC 3.5.1.12). Catalysed by biotinidase: BTD (121002205).
- D-Proline <=> 1-Pyrroline-2-carboxylate. D-Proline + Oxygen <=> 1-Pyrroline-2-carboxylate + Hydrogen peroxide (R02894, EC 1.4.3.3). Catalysed by D-amino-acid oxidase: DAO.
- Cadaverine <=> 5-Aminopentanal. Cadaverine + H2O + Oxygen <=> 5-Aminopentanal + Ammonia + Hydrogen peroxide (R06740, EC 1.4.3.21). Catalysed by primary-amine oxidase: 121003947, 121004187, 121005704.
- (S)-2,3,4,5-Tetrahydropyridine-2-carboxylate <=> L-Pipecolate. L-Pipecolate + Oxygen <=> (S)-2,3,4,5-Tetrahydropyridine-2-carboxylate + Hydrogen peroxide (R02204, EC 1.5.3.7). Catalysed by sarcosine oxidase / L-pipecolate oxidase: PIPOX.
- L-Serine <=> D-Serine (R00589, EC 5.1.1.18). Catalysed by serine racemase: SRR (120994777).
- L-Serine <=> Dehydroalanine. L-Serine <=> Dehydroalanine + H2O (R00590, EC 4.3.1.17). Catalysed by L-serine/L-threonine ammonia-lyase: 120988878, SDSL.
- L-Serine <=> L-Cysteine. L-Serine + Hydrogen sulfide <=> L-Cysteine + H2O (R00891, EC 4.2.1.22). Catalysed by cystathionine beta-synthase: CBS.
- L-Serine <=> 5,10-Methylenetetrahydromethanopterin. L-Serine + 5,6,7,8-Tetrahydromethanopterin <=> 5,10-Methylenetetrahydromethanopterin + Glycine + H2O (R09099, EC 2.1.2.1). Catalysed by glycine hydroxymethyltransferase: SHMT2, SHMT1.
- Chitin <=> N-Acetyl-D-glucosamine. Chitin + H2O <=> N-Acetyl-D-glucosamine + Chitin (R01206, EC 3.2.1.14). Catalysed by chitinase: 120993360, 120993731, 120994406, 120995108.
- N-Acetyl-D-glucosamine <=> N-Acetyl-D-mannosamine (R01207, EC 5.1.3.8). Catalysed by N-acylglucosamine 2-epimerase: RENBP (120977689).
- Chitin <=> Chitobiose. Chitin + H2O <=> Chitobiose + Chitin (R02334, EC 3.2.1.14). Catalysed by chitinase: 120993360, 120993731, 120994406, 120995108.
- Chitobiose <=> N-Acetyl-D-glucosamine. Chitobiose + H2O <=> 2 N-Acetyl-D-glucosamine (R00022, EC 3.2.1.52). Catalysed by hexosaminidase: 120992453, 120992454.
- Uroporphyrinogen I <=> Coproporphyrinogen I. Uroporphyrinogen I <=> Coproporphyrinogen I + 4 CO2 (R04972, EC 4.1.1.37). Catalysed by uroporphyrinogen decarboxylase: UROD.
- Heme <=> Biliverdin. Heme + 3 [Reduced NADPH---hemoprotein reductase] + 3 Oxygen <=> Biliverdin + CO + Fe2+ + 3 [Oxidized NADPH---hemoprotein reductase] + 3 H2O (R00311, EC 1.14.14.18). Catalysed by heme oxygenase 2: HMOX2 (121007432).
- Heme <=> Cytochrome c. Cytochrome c <=> Apocytochrome c + Heme (R02480, EC 4.4.1.17). Catalysed by cytochrome c heme-lyase: 120978472.
- Heme <=> Heme O. Heme + H2O + trans,trans-Farnesyl diphosphate <=> Heme O + Diphosphate (R07411, EC 2.5.1.141). Catalysed by heme o synthase: 121003659.
- Heme O <=> Heme A. Heme O + H2O + 2 Acceptor <=> Heme A + 2 Reduced acceptor (R07412, EC 1.17.99.9). Catalysed by heme a synthase: COX15 (121005878).
- L-Proline <=> Hydroxyproline. L-Proline + 2-Oxoglutarate + Oxygen <=> Hydroxyproline + Succinate + CO2 (R01252, EC 1.14.11.2). Catalysed by prolyl 4-hydroxylase: P4HA2 (120977316), P4HA3 (120996549), P4HA1 (121003190).
- Hydroxyproline <=> L-1-Pyrroline-3-hydroxy-5-carboxylate. Hydroxyproline + NAD+ <=> L-1-Pyrroline-3-hydroxy-5-carboxylate + NADH + H+ (R03291, EC 1.5.1.2). Catalysed by pyrroline-5-carboxylate reductase: PYCR3, PYCR1.
- Hydroxyproline <=> L-1-Pyrroline-3-hydroxy-5-carboxylate. Hydroxyproline + NADP+ <=> L-1-Pyrroline-3-hydroxy-5-carboxylate + NADPH + H+ (R03293, EC 1.5.1.2). Catalysed by pyrroline-5-carboxylate reductase: PYCR3, PYCR1.
- Hydroxyproline <=> L-1-Pyrroline-3-hydroxy-5-carboxylate. Hydroxyproline + Quinone <=> L-1-Pyrroline-3-hydroxy-5-carboxylate + Hydroquinone (R03295, EC 1.5.5.3). Catalysed by hydroxyproline dehydrogenase: PRODH2 (121007568).
- alpha-D-Ribose 1-phosphate <=> D-Ribose 5-phosphate (R01057, EC 5.4.2.2, 5.4.2.7). Catalysed by phosphoglucomutase: PGM1; phosphoglucomutase / phosphopentomutase: PGM2.
- UMP <=> UTP. UTP + H2O <=> UMP + Diphosphate (R00662, EC 3.6.1.9, 3.6.1.-). Catalysed by ectonucleotide pyrophosphatase/phosphodiesterase family member 1/3: ENPP1, ENPP3; putative bifunctional nucleoside triphosphate pyrophosphatase / methyltransferase: ASMTL.
- UMP <=> Uridine. UMP + H2O <=> Uridine + Orthophosphate (R00963, EC 3.1.3.5). Catalysed by 5'-nucleotidase: 120986196, NT5C1A, 120997325, NT5C2, NT5M; 5'-nucleotidase: NT5E.
- UMP <=> Uridine. UTP + Uridine <=> UDP + UMP (R00967). Catalysed by uridine kinase: UCK1, 120979122, 120996999, UCKL1.
- UMP <=> Uridine. GTP + Uridine <=> GDP + UMP (R00968, EC 2.7.1.48). Catalysed by uridine kinase: UCK1, 120979122, 120996999, UCKL1.
- UMP <=> Uridine. ITP + Uridine <=> IDP + UMP (R00970). Catalysed by uridine kinase: UCK1, 120979122, 120996999, UCKL1.
- UMP <=> Uridine. dGTP + Uridine <=> dGDP + UMP (R01880). Catalysed by uridine kinase: UCK1, 120979122, 120996999, UCKL1.
- UMP <=> Uridine. dTTP + Uridine <=> dTDP + UMP (R02097). Catalysed by uridine kinase: UCK1, 120979122, 120996999, UCKL1.
- UMP <=> Uridine. dCTP + Uridine <=> dCDP + UMP (R02327). Catalysed by uridine kinase: UCK1, 120979122, 120996999, UCKL1.
- UMP <=> Uridine. dUTP + Uridine <=> dUDP + UMP (R02332). Catalysed by uridine kinase: UCK1, 120979122, 120996999, UCKL1.
- Riboflavin <=> FMN. FMN + H2O <=> Riboflavin + Orthophosphate (R00548, EC 3.1.3.2). Catalysed by tartrate-resistant acid phosphatase type 5: ACP5 (120986440); low molecular weight phosphotyrosine protein phosphatase: ACP1; lysosomal acid phosphatase: ACP2 (120980233).
- FAD <=> FMN. FAD + H2O <=> AMP + FMN (R00160, EC 3.6.1.9). Catalysed by ectonucleotide pyrophosphatase/phosphodiesterase family member 1/3: ENPP1, ENPP3.
- Thiamin diphosphate <=> Thiamin monophosphate. Thiamin diphosphate + H2O <=> Thiamin monophosphate + Orthophosphate (R00615, EC 3.6.1.15). Catalysed by nucleoside-triphosphatase: 120999722, 120999723.
- Thiamin diphosphate <=> Thiamin triphosphate. Thiamin triphosphate + H2O <=> Thiamin diphosphate + Orthophosphate (R00618, EC 3.6.1.28). Catalysed by thiamine-triphosphatase: THTPA (120991480).
- Thiamin diphosphate <=> Thiamin triphosphate. Thiamin diphosphate + ADP <=> Thiamin triphosphate + AMP (R11319, EC 2.7.4.3). Catalysed by adenylate kinase: 120977173, AK1, AK5, AK4, AK7, AK2, AK8.
- 1-Phosphatidyl-D-myo-inositol <=> Inositol 1-phosphate. 1-Phosphatidyl-D-myo-inositol + H2O <=> Inositol 1-phosphate + 1,2-Diacyl-sn-glycerol (R03332, EC 3.1.4.11, 4.6.1.13). Catalysed by phosphatidylinositol phospholipase C, gamma-1: 121000970, PLCG1; 1-phosphatidylinositol phosphodiesterase: 120988928; phosphatidylinositol phospholipase C, delta: PLCD1, PLCD3, PLCD4; phosphatidylinositol phospholipase C, beta: PLCB3, PLCB2, PLCB1, PLCB4; phosphatidylinositol phospholipase C, gamma-2: PLCG2; phosphatidylinositol phospholipase C, epsilon: PLCE1; phosphatidylinositol phospholipase C, zeta: PLCZ1; phosphatidylinositol phospholipase C, eta: PLCH2, PLCH1.
- Inositol 1-phosphate <=> myo-Inositol. Inositol 1-phosphate + H2O <=> myo-Inositol + Orthophosphate (R01185, EC 3.1.3.25). Catalysed by myo-inositol-1(or 4)-monophosphatase: IMPA1, IMPA2.
- myo-Inositol + CDP-diacylglycerol <=> 1-Phosphatidyl-D-myo-inositol. CDP-diacylglycerol + myo-Inositol <=> CMP + 1-Phosphatidyl-D-myo-inositol (R01802, EC 2.7.8.11). Catalysed by CDP-diacylglycerol--inositol 3-phosphatidyltransferase: CDIPT (121007347).
- 1-Phosphatidyl-D-myo-inositol <=> 1-Phosphatidyl-1D-myo-inositol 3-phosphate. ATP + 1-Phosphatidyl-D-myo-inositol <=> ADP + 1-Phosphatidyl-1D-myo-inositol 3-phosphate (R03362, EC 2.7.1.137, 2.7.1.154). Catalysed by phosphatidylinositol 3-kinase: PIK3C3 (120992284); phosphatidylinositol-4-phosphate 3-kinase: PIK3C2A (120981046), PIK3C2B (120995038), PIK3C2G (121003440).
- 1-Phosphatidyl-D-myo-inositol <=> 1-Phosphatidyl-1D-myo-inositol 3-phosphate. 1-Phosphatidyl-1D-myo-inositol 3-phosphate + H2O <=> 1-Phosphatidyl-D-myo-inositol + Orthophosphate (R03363, EC 3.1.3.64, 3.1.3.67). Catalysed by myotubularin: MTM1 (120978264), 120993552; phosphatidylinositol-3,4,5-trisphosphate 3-phosphatase and dual-specificity protein phosphatase PTEN: PTEN (121004607).
- 1-Phosphatidyl-D-myo-inositol <=> 1-Phosphatidyl-1D-myo-inositol 4-phosphate. 1-Phosphatidyl-1D-myo-inositol 4-phosphate + H2O <=> 1-Phosphatidyl-D-myo-inositol + Orthophosphate (R11680, EC 3.1.3.-). Catalysed by phosphatidylinositol 4-phosphatase: SACM1L (121001221); phosphatidylinositol 4-phosphatase: INPP5F (121003373).
- 1-Phosphatidyl-1D-myo-inositol 4-phosphate <=> 1-Phosphatidyl-D-myo-inositol 4,5-bisphosphate. 1-Phosphatidyl-D-myo-inositol 4,5-bisphosphate + H2O <=> 1-Phosphatidyl-1D-myo-inositol 4-phosphate + Orthophosphate (R04404, EC 3.1.3.36). Catalysed by inositol polyphosphate 5-phosphatase INPP5B/F: INPP5B (120995320), OCRL (121009189); inositol polyphosphate 5-phosphatase INPP5E: INPP5E (120977513); synaptojanin: SYNJ1 (120994546), SYNJ2 (120998632).
- 1-Phosphatidyl-1D-myo-inositol 4-phosphate <=> 1-Phosphatidyl-1D-myo-inositol 3,4-bisphosphate. ATP + 1-Phosphatidyl-1D-myo-inositol 4-phosphate <=> ADP + 1-Phosphatidyl-1D-myo-inositol 3,4-bisphosphate (R05795, EC 2.7.1.154). Catalysed by phosphatidylinositol-4-phosphate 3-kinase: PIK3C2A, PIK3C2B, PIK3C2G.
- 1-Phosphatidyl-1D-myo-inositol 3,4-bisphosphate <=> 1-Phosphatidyl-1D-myo-inositol 3-phosphate. 1-Phosphatidyl-1D-myo-inositol 3,4-bisphosphate + H2O <=> 1-Phosphatidyl-1D-myo-inositol 3-phosphate + Orthophosphate (R07299, EC 3.1.3.66). Catalysed by inositol polyphosphate-4-phosphatase: INPP4B, INPP4A.
- (GlcN)1 (Ino-P)1 <=> 6-(alpha-D-glucosaminyl)-1D-myo-inositol. G00144 + H2O <=> 6-(alpha-D-glucosaminyl)-1D-myo-inositol + Phosphatidate (R06623, EC 3.1.4.50). Catalysed by glycosylphosphatidylinositol phospholipase D: GPLD1 (121001703).
- (GlcN)1 (Ino(acyl)-P)1 (Man)3 (EtN)1 (P)1 <=> (GlcN)1 (Ino(acyl)-P)1 (Man)4 (EtN)1 (P)1. Dolichyl phosphate D-mannose + G00149 <=> Dolichyl phosphate + G00140 (R07129, EC 2.4.1.-). Catalysed by GPI mannosyltransferase 4: PIGZ (120999120).
- (GlcN)1 (Ino(acyl)-P)1 (Man)4 (EtN)1 (P)1 <=> (GlcN)1 (Ino(acyl)-P)1 (Man)4 (EtN)2 (P)2. Phosphatidylethanolamine + G00140 <=> 1,2-Diacyl-sn-glycerol + G00141 (R05923, EC 2.7.-.-). Catalysed by GPI ethanolamine phosphate transferase 2/3 subunit F: PIGF; GPI ethanolamine phosphate transferase 3 subunit O: PIGO.
- (GlcN)1 (Ino(acyl)-P)1 (Man)4 (EtN)2 (P)2 <=> (GlcN)1 (Ino(acyl)-P)1 (Man)4 (EtN)3 (P)3. Phosphatidylethanolamine + G00141 <=> 1,2-Diacyl-sn-glycerol + G00151 (R05924, EC 2.7.-.-). Catalysed by GPI ethanolamine phosphate transferase 2/3 subunit F: PIGF; ethanolamine phosphate transferase 2 subunit G: PIGG.
- Menaquinone <=> Menaquinol. Menaquinone + H+ + NADH <=> Menaquinol + NAD+ (R02964, EC 1.6.5.2). Catalysed by NAD(P)H dehydrogenase (quinone): 120980456, 120980457, 120980458, 120980807.
- 2-Polyprenyl-6-methoxyphenol <=> 2-Polyprenyl-6-methoxy-1,4-benzoquinone. 2-Polyprenyl-6-methoxyphenol + Oxygen <=> 2-Polyprenyl-6-methoxy-1,4-benzoquinone + H2O (R08773, EC 1.14.13.-). Catalysed by 4-hydroxy-3-polyprenylbenzoate 5-hydroxylase / 2-methoxy-6-polyprenylphenol 4-hydroxylase: COQ6.
- 2-Polyprenyl-6-methoxy-1,4-benzoquinone <=> 2-Polyprenyl-3-methyl-6-methoxy-1,4-benzoquinone. 2-Polyprenyl-6-methoxy-1,4-benzoquinone + S-Adenosyl-L-methionine <=> 2-Polyprenyl-3-methyl-6-methoxy-1,4-benzoquinone + S-Adenosyl-L-homocysteine (R08774). Catalysed by 2-methoxy-6-polyprenyl-1,4-benzoquinol methylase: COQ5.
- 2-Polyprenyl-3-methyl-6-methoxy-1,4-benzoquinone <=> 2-Polyprenyl-3-methyl-5-hydroxy-6-methoxy-1,4-benzoquinone. 2-Polyprenyl-3-methyl-6-methoxy-1,4-benzoquinone + Reduced acceptor + Oxygen <=> 2-Polyprenyl-3-methyl-5-hydroxy-6-methoxy-1,4-benzoquinone + Acceptor + H2O (R08775, EC 1.14.13.-). Catalysed by 3-demethoxyubiquinol 3-hydroxylase: COQ7.
- L-Homocysteine <=> L-Methionine. S-Methyl-L-methionine + L-Homocysteine <=> 2 L-Methionine (R11063, EC 2.1.1.10). Catalysed by homocysteine S-methyltransferase: 120995817, 120995818.
- UDP-glucose <=> D-Glucose 1-phosphate. UDP-glucose + H2O <=> UMP + D-Glucose 1-phosphate (R00287, EC 3.6.1.9). Catalysed by ectonucleotide pyrophosphatase/phosphodiesterase family member 1/3: ENPP1, ENPP3.
- Sucrose <=> D-Glucose + D-Fructose. Sucrose + H2O <=> D-Fructose + D-Glucose (R00801, EC 3.2.1.20). Catalysed by maltase-glucoamylase: SI; lysosomal alpha-glucosidase: 121003349, 121003350.
- alpha,alpha-Trehalose <=> D-Glucose. alpha,alpha-Trehalose + H2O <=> 2 D-Glucose (R00010, EC 3.2.1.28). Catalysed by alpha,alpha-trehalase: TREH (120995832).
- Cellobiose <=> D-Glucose. Cellobiose + H2O <=> 2 D-Glucose (R00306, EC 3.2.1.21). Catalysed by beta-glucosidase: 120995293; beta-glucosidase: 120990306.
- Cellodextrin <=> Cellobiose. Cellodextrin + (n-2) H2O <=> (n-2) D-Glucose + Cellobiose (R02887, EC 3.2.1.21). Catalysed by beta-glucosidase: 120995293; beta-glucosidase: 120990306.
- beta-D-Glucoside <=> D-Glucose. beta-D-Glucoside + H2O <=> D-Glucose + ROH (R03527, EC 3.2.1.21). Catalysed by beta-glucosidase: 120995293; beta-glucosidase: 120990306.
- UDP-glucuronate <=> D-Glucuronate. UDP-glucuronate + H2O <=> UDP + D-Glucuronate (R08615, EC 2.4.1.17). Catalysed by glucuronosyltransferase: 120989703, 120990958, 121008996.
- D-Glucuronolactone <=> D-Glucarate. D-Glucuronolactone + NAD+ + 2 H2O <=> D-Glucarate + NADH + H+ (R02957, EC 1.2.1.3). Catalysed by aldehyde dehydrogenase (NAD+): ALDH2, ALDH1B1, ALDH3A2, ALDH16A1; aldehyde dehydrogenase family 9 member A1: ALDH9A1; aldehyde dehydrogenase family 7 member A1: ALDH7A1.
- L-Arabitol <=> L-Arabinose. L-Arabitol + NAD+ <=> L-Arabinose + NADH + H+ (R01758, EC 1.1.1.21). Catalysed by aldehyde reductase: 121005406.
- L-Arabitol <=> L-Arabinose. L-Arabitol + NADP+ <=> L-Arabinose + NADPH + H+ (R01759, EC 1.1.1.21). Catalysed by aldehyde reductase: 121005406.
- (GlcNAc)3 (Man)3 (Asn)1 <=> (GlcNAc)3 (LFuc)1 (Man)3 (Asn)1. GDP-L-fucose + G00014 <=> GDP + G10770 (R09319, EC 2.4.1.68). Catalysed by glycoprotein 6-alpha-L-fucosyltransferase: FUT8.
- (Gal)1 (GlcNAc)3 (LFuc)1 (Man)3 (Asn)1 <=> (Gal)1 (GlcNAc)2 (LFuc)1 (Man)3 (Asn)1. G13057 + H2O <=> N-Acetyl-D-glucosamine + G13058 (R09323, EC 3.2.1.52). Catalysed by hexosaminidase: HEXD (121005014), 121007861.
- Indole-3-acetaldehyde <=> Indole-3-acetate. Indole-3-acetaldehyde + NAD+ + H2O <=> Indole-3-acetate + NADH + H+ (R02678, EC 1.2.1.3). Catalysed by aldehyde dehydrogenase (NAD+): ALDH2, ALDH1B1, ALDH3A2, ALDH16A1; aldehyde dehydrogenase family 9 member A1: ALDH9A1; aldehyde dehydrogenase family 7 member A1: ALDH7A1.
- L-Tryptophan <=> Indolepyruvate. L-Tryptophan + H2O + Oxygen <=> Indolepyruvate + Ammonia + Hydrogen peroxide (R00677, EC 1.4.3.2). Catalysed by L-amino-acid oxidase: 120997974, 120997986.
- 3,4-Dihydroxyphenylacetaldehyde <=> 3,4-Dihydroxyphenylacetate. 3,4-Dihydroxyphenylacetaldehyde + NAD+ + H2O <=> 3,4-Dihydroxyphenylacetate + NADH + H+ (R03300, EC 1.2.1.5). Catalysed by aldehyde dehydrogenase (NAD(P)+): 120982835.
- 3,4-Dihydroxyphenylacetaldehyde <=> 3,4-Dihydroxyphenylacetate. 3,4-Dihydroxyphenylacetaldehyde + NADP+ + H2O <=> 3,4-Dihydroxyphenylacetate + NADPH + H+ (R03302, EC 1.2.1.5). Catalysed by aldehyde dehydrogenase (NAD(P)+): 120982835.
- L-Formylkynurenine <=> Formylanthranilate. L-Formylkynurenine + H2O <=> Formylanthranilate + L-Alanine (R03936, EC 3.7.1.3). Catalysed by kynureninase: KYNU.
- Formylanthranilate <=> Anthranilate. Formylanthranilate + H2O <=> Formate + Anthranilate (R00988, EC 3.5.1.9). Catalysed by arylformamidase: AFMID.
- Anthranilate <=> L-Kynurenine. L-Kynurenine + H2O <=> Anthranilate + L-Alanine (R00987, EC 3.7.1.3). Catalysed by kynureninase: KYNU.
- L-Kynurenine <=> 4-(2-Aminophenyl)-2,4-dioxobutanoate. L-Kynurenine + 2-Oxoglutarate <=> 4-(2-Aminophenyl)-2,4-dioxobutanoate + L-Glutamate (R01956, EC 2.6.1.7). Catalysed by kynurenine---oxoglutarate transaminase / cysteine-S-conjugate beta-lyase / glutamine---phenylpyruvate transaminase: KYAT1, 120977156, KYAT3; kynurenine/2-aminoadipate aminotransferase: AADAT.
- 3-Hydroxyanthranilate <=> Cinnavalininate. 2 3-Hydroxyanthranilate + 4 Oxygen <=> Cinnavalininate + 2 Superoxide + 2 Hydrogen peroxide + 2 H+ (R02670, EC 1.11.1.6). Catalysed by catalase: 120981171, 120981173, 120981174, 120981175.
- Nicotinate D-ribonucleotide <=> Nicotinate. Nicotinate D-ribonucleotide + Diphosphate + ADP + Orthophosphate <=> Nicotinate + 5-Phospho-alpha-D-ribose 1-diphosphate + ATP + H2O + H+ (R01724, EC 6.3.4.21). Catalysed by nicotinate phosphoribosyltransferase: NAPRT (121002028).
